Nucleotide Salvage Pathway in Pseudoflavonifractor capillosus ATCC 29799
Subsystem of EMBL GEMs Pseudoflavonifractor capillosus ATCC 29799, a genome-scale metabolic model of Pseudoflavonifractor capillosus ATCC 29799. It holds 98 reactions and 52 genes.
The model file names no subsystems; reactions are grouped by the subsystem or pathway that their identifiers have in BiGG, VMH, KEGG or MetaCyc, so a group may be only a fragment of its pathway.

1. 2',3'-cyclic-nucleotide phosphodiesterase (UMP) (periplasm), EC 3.1.4.16
   2',3'-Cyclic UMP + H2O => 3'-UMP + H+  (periplasm)
   Genes: WP_006572642.1 or WP_052647164.1

2. 3'-nucleotidase (UMP) (periplasm), EC 3.1.3.6
   3'-UMP + H2O => Phosphate + Uridine  (periplasm)
   Genes: WP_006572642.1 or WP_052647164.1

3. 2',3'-cyclic-nucleotide phosphodiesterase (CMP) (periplasm), EC 3.1.4.16
   2',3'-Cyclic CMP + H2O => 3'-cmp + H+  (periplasm)
   Genes: WP_006572642.1 or WP_052647164.1

4. 3'-nucleotidase (CMP) (periplasm), EC 3.1.3.6
   3'-cmp + H2O => Cytidine + Phosphate  (periplasm)
   Genes: WP_006572642.1 or WP_052647164.1

5. 2',3'-cyclic-nucleotide phosphodiesterase (AMP) (periplasm), EC 3.1.4.16
   2',3'-Cyclic AMP + H2O => 3'-AMP + H+  (periplasm)
   Genes: WP_006572642.1 or WP_052647164.1

6. 3'-nucleotidase (AMP) (periplasm), EC 3.1.3.6
   3'-AMP + H2O => Adenosine + Phosphate  (periplasm)
   Genes: WP_006572642.1 or WP_052647164.1

7. 2',3'-cyclic-nucleotide phosphodiesterase (GMP) (periplasm), EC 3.1.4.16
   2',3'-Cyclic GMP + H2O => 3'-GMP + H+  (periplasm)
   Genes: WP_006572642.1 or WP_052647164.1

8. 3'-nucleotidase (GMP) (periplasm), EC 3.1.3.6
   3'-GMP + H2O => Guanosine + Phosphate  (periplasm)
   Genes: WP_006572642.1 or WP_052647164.1

9. Adenylate kinase, EC 2.7.4.3
   AMP + ATP <=> 2 ADP  (cytosol)
   Genes: WP_006573424.1

10. Adentylate kinase (GTP), EC 2.7.4.4
   AMP + GTP <=> ADP + GDP  (cytosol)
   Genes: WP_006573424.1

11. ATP amine hydrolysis (spontaneous), EC 3.5.4.18
   ATP + H+ + H2O => ITP + Ammonium  (cytosol)
   Genes: none (spontaneous)

12. Adentylate kinase (ITP)
   AMP + ITP <=> ADP + IDP  (cytosol)
   Genes: WP_006573424.1

13. Nucleoside-triphosphatase (ITP), EC 3.6.1.5
   H2O + ITP => H+ + IDP + Phosphate  (cytosol)
   Genes: WP_006572507.1

14. Nucleoside triphosphate pyrophosphorylase (itp), EC 3.6.1.8
   H2O + ITP => H+ + IMP + Diphosphate  (cytosol)
   Genes: WP_006573266.1 or WP_006575091.1

15. 5'-nucleotidase (IMP), EC 3.1.3.5
   H2O + IMP => Inosine + Phosphate  (cytosol)
   Genes: WP_006572240.1

16. Purine-nucleoside phosphorylase (Inosine), EC 2.4.2.15
   Inosine + Phosphate <=> Hypoxanthine + Alpha-D-Ribose 1-phosphate  (cytosol)
   Genes: WP_006573269.1

17. Hypoxanthine dehydrogenase, EC 1.17.1.4
   H2O + Hypoxanthine + Nicotinamide adenine dinucleotide => H+ + Nicotinamide adenine dinucleotide - reduced + Xanthine  (cytosol)
   Genes: WP_006570908.1 or WP_006572817.1 or WP_040646122.1 or (WP_006572137.1 and WP_006572138.1 and WP_006572139.1)

18. Purine-nucleoside phosphorylase (Xanthosine), EC 2.4.2.1
   Phosphate + Xanthosine <=> Alpha-D-Ribose 1-phosphate + Xanthine  (cytosol)
   Genes: WP_006573269.1

19. Purine-nucleoside phosphorylase (Adenosine), EC 2.4.2.1
   Adenosine + Phosphate <=> Adenine + Alpha-D-Ribose 1-phosphate  (cytosol)
   Genes: WP_006572018.1 or WP_006573269.1

20. Adenine deaminase, EC 3.5.4.2
   Adenine + H+ + H2O => Hypoxanthine + Ammonium  (cytosol)
   Genes: WP_040646864.1

21. Hypoxanthine phosphoribosyltransferase (Hypoxanthine), EC 2.4.2.8
   Hypoxanthine + 5-Phospho-alpha-D-ribose 1-diphosphate => IMP + Diphosphate  (cytosol)
   Genes: WP_006573768.1

22. Purine-nucleoside phosphorylase (Deoxyinosine), EC 2.4.2.4
   Deoxyinosine + Phosphate <=> 2-Deoxy-D-ribose 1-phosphate + Hypoxanthine  (cytosol)
   Genes: WP_006573269.1

23. Deoxyuridine phosphorylase, EC 2.4.2.4
   Deoxyuridine + Phosphate <=> 2-Deoxy-D-ribose 1-phosphate + Uracil  (cytosol)
   Genes: WP_006572018.1 or WP_006573269.1

24. Purine-nucleoside phosphorylase (Deoxyadenosine), EC 2.4.2.1
   Deoxyadenosine + Phosphate <=> 2-Deoxy-D-ribose 1-phosphate + Adenine  (cytosol)
   Genes: WP_006572018.1 or WP_006573269.1

25. Purine-nucleoside phosphorylase (Deoxyguanosine), EC 2.4.2.4
   Deoxyguanosine + Phosphate <=> 2-Deoxy-D-ribose 1-phosphate + Guanine  (cytosol)
   Genes: WP_006573269.1

26. Thymidine phosphorylase, EC 2.4.2.4
   Phosphate + Thymidine <=> 2-Deoxy-D-ribose 1-phosphate + Thymine  (cytosol)

27. Guanine deaminase, EC 3.5.4.3
   Guanine + H+ + H2O => Ammonium + Xanthine  (cytosol)
   Genes: WP_006572238.1

28. Xanthine dehydrogenase, EC 1.17.1.4
   H2O + Nicotinamide adenine dinucleotide + Xanthine => H+ + Nicotinamide adenine dinucleotide - reduced + Urate  (cytosol)
   Genes: WP_006570908.1 or WP_006572817.1 or WP_040646122.1 or (WP_006572137.1 and WP_006572138.1 and WP_006572139.1)

29. Xanthine phosphoribosyltransferase, EC 2.4.2.8
   5-Phospho-alpha-D-ribose 1-diphosphate + Xanthine => Diphosphate + Xanthosine 5'-phosphate  (cytosol)
   Genes: WP_006570914.1

30. 5'-nucleotidase (XMP), EC 3.1.3.5
   H2O + Xanthosine 5'-phosphate => Phosphate + Xanthosine  (cytosol)
   Genes: WP_006572240.1 or WP_052647164.1

31. Guanine phosphoribosyltransferase, EC 2.4.2.8
   Guanine + 5-Phospho-alpha-D-ribose 1-diphosphate => GMP + Diphosphate  (cytosol)
   Genes: WP_006573768.1

32. Guanylate kinase (GMP:ATP), EC 2.7.4.8
   ATP + GMP <=> ADP + GDP  (cytosol)
   Genes: WP_006572497.1

33. 5'-nucleotidase (GMP), EC 3.1.3.5
   GMP + H2O => Guanosine + Phosphate  (cytosol)
   Genes: WP_006572240.1 or WP_052647164.1

34. Purine-nucleoside phosphorylase (Guanosine), EC 2.4.2.15
   Guanosine + Phosphate <=> Guanine + Alpha-D-Ribose 1-phosphate  (cytosol)
   Genes: WP_006573269.1

35. Pyrimidine-nucleoside phosphorylase (uracil), EC 2.4.2.3
   Phosphate + Uridine <=> Alpha-D-Ribose 1-phosphate + Uracil  (cytosol)
   Genes: WP_006570632.1 or WP_052647177.1

36. Uracil phosphoribosyltransferase, EC 2.4.2.9
   5-Phospho-alpha-D-ribose 1-diphosphate + Uracil => Diphosphate + UMP  (cytosol)
   Genes: WP_040647652.1

37. 5'-nucleotidase (UMP), EC 3.1.3.5
   H2O + UMP => Phosphate + Uridine  (cytosol)
   Genes: WP_006571290.1 or WP_006572240.1 or WP_052647164.1

38. Uridine kinase  ATPUridine, EC 2.7.1.48
   ATP + Uridine => ADP + H+ + UMP  (cytosol)
   Genes: WP_006571587.1 or WP_006571864.1

39. UMP kinase, EC 2.7.4.4
   ATP + UMP <=> ADP + UDP  (cytosol)
   Genes: WP_006572480.1 or WP_006574532.1

40. Uridine kinase (GTP:Uridine), EC 2.7.1.48
   GTP + Uridine => GDP + H+ + UMP  (cytosol)
   Genes: WP_006571587.1 or WP_006571864.1

41. Cytidylate kinase (CMP), EC 2.7.4.25
   ATP + CMP <=> ADP + CDP  (cytosol)
   Genes: WP_006572480.1

42. Nucleoside-diphosphate kinase (ATP:CDP), EC 2.7.4.6
   ATP + CDP <=> ADP + CTP  (cytosol)
   Genes: WP_006573424.1

43. Nucleoside-triphosphatase (CTP), EC 3.6.1.5
   CTP + H2O => CDP + H+ + Phosphate  (cytosol)
   Genes: WP_006572507.1

44. Ribonucleoside-diphosphate reductase (CDP), EC 1.17.4.1
   CDP + Reduced thioredoxin => DCDP + H2O + Oxidized thioredoxin  (cytosol)
   Genes: WP_006573312.1 or WP_006575232.1

45. Cytidylate kinase (dCMP), EC 2.7.4.25
   ATP + DCMP <=> ADP + DCDP  (cytosol)
   Genes: WP_006572480.1

46. Nucleoside-diphosphate kinase (ATP:dCDP), EC 2.7.4.6
   ATP + DCDP <=> ADP + DCTP  (cytosol)
   Genes: WP_006573424.1

47. Nucleoside triphosphate pyrophosphorylase (dctp), EC 3.6.1.65
   DCTP + H2O => DCMP + H+ + Diphosphate  (cytosol)
   Genes: WP_006571757.1 or WP_006573266.1 or WP_006574972.1

48. 5'-nucleotidase (dCMP), EC 3.1.3.89
   DCMP + H2O => Deoxycytidine + Phosphate  (cytosol)
   Genes: WP_006575284.1 or WP_052647164.1

49. Deoxycytidine deaminase, EC 3.5.4.5
   Deoxycytidine + H+ + H2O => Deoxyuridine + Ammonium  (cytosol)
   Genes: WP_006572950.1

50. Deoxyuridine kinase (ATP:Deoxyuridine), EC 2.7.1.21
   ATP + Deoxyuridine => ADP + DUMP + H+  (cytosol)
   Genes: WP_006571089.1

51. 5'-nucleotidase (dUMP), EC 3.1.3.89
   DUMP + H2O => Deoxyuridine + Phosphate  (cytosol)
   Genes: WP_006571290.1 or WP_006575284.1 or WP_052647164.1

52. Thymidylate synthase, EC 2.1.1.45
   DUMP + 5,10-Methylenetetrahydrofolate => 7,8-Dihydrofolate + DTMP  (cytosol)
   Genes: WP_006571715.1 or WP_006574877.1

53. DTMP kinase, EC 2.7.4.9
   ATP + DTMP <=> ADP + DTDP  (cytosol)
   Genes: WP_006571419.1

54. Nucleoside-diphosphate kinase (ATP:dTDP), EC 2.7.4.6
   ATP + DTDP <=> ADP + DTTP  (cytosol)
   Genes: WP_006573424.1

55. Nucleoside triphosphate pyrophosphorylase (dttp), EC 3.6.1.19
   DTTP + H2O => DTMP + H+ + Diphosphate  (cytosol)
   Genes: WP_006573266.1

56. 5'-nucleotidase (dTMP), EC 3.1.3.89
   DTMP + H2O => Phosphate + Thymidine  (cytosol)
   Genes: WP_006571290.1 or WP_006575284.1 or WP_052647164.1

57. Thymidine kinase (ATP:thymidine), EC 2.7.1.21
   ATP + Thymidine => ADP + DTMP + H+  (cytosol)
   Genes: WP_006571089.1

58. Uridylate kinase (dUMP), EC 2.7.4.9
   ATP + DUMP <=> ADP + DUDP  (cytosol)
   Genes: WP_006572480.1 or WP_006574532.1

59. Nucleoside-diphosphate kinase (ATP:dUDP), EC 2.7.4.6
   ATP + DUDP <=> ADP + DUTP  (cytosol)
   Genes: WP_006573424.1

60. DUTP diphosphatase, EC 3.6.1.23
   DUTP + H2O => DUMP + H+ + Diphosphate  (cytosol)
   Genes: WP_006571230.1

61. Nucleoside triphosphate pyrophosphorylase (ctp), EC 3.6.1.8
   CTP + H2O => CMP + H+ + Diphosphate  (cytosol)
   Genes: WP_006571757.1 or WP_006573266.1 or WP_006574972.1

62. Ribonucleoside triphosphate reductase  CTP, EC 1.17.4.2
   CTP + Reduced thioredoxin => DCTP + H2O + Oxidized thioredoxin  (cytosol)
   Genes: WP_006571599.1

63. Diguanylate cyclase
   2 GTP => 2 Diphosphate + Cyclic diguanosine monophosphate  (cytosol)
   Genes: WP_006571079.1 or WP_006571379.1 or WP_006571423.1 or WP_006571752.1 or WP_006573057.1 or WP_006574382.1 or WP_006574586.1 or WP_006574899.1

64. GTP diphosphohydrolase, EC 3.6.1.5
   GTP + 2 H2O => GMP + 2 H+ + 2 Phosphate  (cytosol)
   Genes: WP_006571208.1

65. GTP amine hydrolysis (spontaneous)
   GTP + H+ + H2O => Ammonium + XTP  (cytosol)
   Genes: none (spontaneous)

66. Nucleoside triphosphate pyrophosphorylase (xtp), EC 3.6.1.66
   H2O + XTP => H+ + Diphosphate + Xanthosine 5'-phosphate  (cytosol)
   Genes: WP_006575091.1

67. Linear diguanylate phosphodiesterase
   H2O + 5-Phosphoguanylyl(3->5)guanosine => 2 GMP + H+  (cytosol)

68. Nucleoside-diphosphate kinase (ATP:GDP), EC 2.7.4.6
   ATP + GDP <=> ADP + GTP  (cytosol)
   Genes: WP_006573424.1

69. Nucleoside-diphosphate kinase (ATP:UDP), EC 2.7.4.6
   ATP + UDP <=> ADP + UTP  (cytosol)
   Genes: WP_006573424.1

70. Nucleoside triphosphate pyrophosphorylase (utp), EC 3.6.1.8
   H2O + UTP => H+ + Diphosphate + UMP  (cytosol)
   Genes: WP_006573266.1

71. Ribonucleoside triphosphate reductase  UTP, EC 1.17.4.2
   Reduced thioredoxin + UTP => DUTP + H2O + Oxidized thioredoxin  (cytosol)
   Genes: WP_006571599.1

72. Nicotinate-nucleotide adenylyltransferase, EC 2.7.7.18
   ATP + H+ + Nicotinate D-ribonucleotide <=> Deamino-NAD+ + Diphosphate  (cytosol)
   Genes: WP_040647952.1

73. 5'-nucleotidase (CMP), EC 3.1.3.91
   CMP + H2O => Cytidine + Phosphate  (cytosol)
   Genes: WP_006572240.1 or WP_052647164.1

74. Cytidine deaminase, EC 3.5.4.5
   Cytidine + H+ + H2O => Ammonium + Uridine  (cytosol)
   Genes: WP_006572950.1

75. ATP:cytidine 5'-phosphotransferase, EC 2.7.1.48
   ATP + Cytidine => ADP + CMP + H+  (cytosol)
   Genes: WP_006571587.1

76. Cytidine kinase (GTP), EC 2.7.1.48
   Cytidine + GTP => CMP + GDP + H+  (cytosol)
   Genes: WP_006571587.1 or WP_006571864.1

77. 5'-nucleotidase (AMP), EC 3.1.3.5
   AMP + H2O => Adenosine + Phosphate  (cytosol)
   Genes: WP_006572240.1 or WP_052647164.1

78. Adenosine kinase, EC 2.7.1.74
   Adenosine + ATP => ADP + AMP + H+  (cytosol)
   Genes: WP_006573424.1

79. Nucleoside-triphosphatase (GTP), EC 3.6.5.6
   GTP + H2O => GDP + H+ + Phosphate  (cytosol)
   Genes: WP_006572507.1

80. Nucleoside triphosphate pyrophosphorylase (gtp), EC 3.6.1.8
   GTP + H2O => GMP + H+ + Diphosphate  (cytosol)
   Genes: WP_006573266.1

81. Nucleoside triphosphate pyrophosphorylase (atp), EC 3.6.1.8
   ATP + H2O => AMP + H+ + Diphosphate  (cytosol)
   Genes: WP_006573266.1

82. Ribonucleoside-diphosphate reductase (ADP), EC 1.17.4.1
   ADP + Reduced thioredoxin => DADP + H2O + Oxidized thioredoxin  (cytosol)
   Genes: WP_006573312.1 or WP_006575232.1

83. Deoxyadenylate kinase, EC 2.7.4.3
   ATP + DAMP <=> ADP + DADP  (cytosol)
   Genes: WP_006573424.1 or WP_006575020.1

84. Nucleoside-diphosphate kinase (ATP:dADP), EC 2.7.4.6
   ATP + DADP <=> ADP + DATP  (cytosol)
   Genes: WP_006573424.1

85. DATP amine hydrolysis (spontaneous)
   DATP + H+ + H2O => DITP + Ammonium  (cytosol)
   Genes: none (spontaneous)

86. Nucleoside triphosphate pyrophosphorylase (ditp), EC 3.6.1.66
   DITP + H2O => DIMP + H+ + Diphosphate  (cytosol)
   Genes: WP_006573266.1 or WP_006575091.1

87. 5'-nucleotidase (dIMP)
   DIMP + H2O => Deoxyinosine + Phosphate  (cytosol)
   Genes: WP_006575284.1

88. Nucleoside triphosphate pyrophosphorylase (datp), EC 3.6.1.19
   DATP + H2O => DAMP + H+ + Diphosphate  (cytosol)
   Genes: WP_006573266.1

89. 5'-nucleotidase (dAMP), EC 3.1.3.89
   DAMP + H2O => Deoxyadenosine + Phosphate  (cytosol)
   Genes: WP_006575284.1 or WP_052647164.1

90. Ribonucleoside-diphosphate reductase (GDP), EC 1.17.4.1
   GDP + Reduced thioredoxin => DGDP + H2O + Oxidized thioredoxin  (cytosol)
   Genes: WP_006573312.1 or WP_006575232.1

91. Deoxyguanylate kinase (dGMP:ATP), EC 2.7.4.8
   ATP + DGMP <=> ADP + DGDP  (cytosol)
   Genes: WP_006572497.1

92. Nucleoside-diphosphate kinase (ATP:dGDP), EC 2.7.4.6
   ATP + DGDP <=> ADP + DGTP  (cytosol)
   Genes: WP_006573424.1

93. Nucleoside triphosphate pyrophosphorylase (dgtp), EC 3.6.1.19
   DGTP + H2O => DGMP + H+ + Diphosphate  (cytosol)
   Genes: WP_006573266.1

94. 5'-nucleotidase (dGMP), EC 3.1.3.89
   DGMP + H2O => Deoxyguanosine + Phosphate  (cytosol)
   Genes: WP_006575284.1 or WP_052647164.1

95. Nucleoside triphosphate tripolyhydrolase, EC 3.1.5.1
   DGTP + H2O => Deoxyguanosine + Inorganic triphosphate  (cytosol)
   Genes: WP_040646920.1

96. Ribonucleoside-diphosphate reductase (UDP), EC 1.17.4.1
   Reduced thioredoxin + UDP => DUDP + H2O + Oxidized thioredoxin  (cytosol)
   Genes: WP_006573312.1 or WP_006575232.1

97. Ribonucleoside triphosphate reductase  ATP, EC 1.17.4.2
   ATP + Reduced thioredoxin => DATP + H2O + Oxidized thioredoxin  (cytosol)
   Genes: WP_006571599.1

98. Ribonucleoside triphosphate reductase  GTP, EC 1.17.4.2
   GTP + Reduced thioredoxin => DGTP + H2O + Oxidized thioredoxin  (cytosol)
   Genes: WP_006571599.1

Genes: WP_006572642.1, WP_052647164.1, WP_040646864.1, WP_006573424.1, WP_006572950.1, WP_006571587.1, WP_006571864.1, WP_006572480.1, WP_006575020.1, WP_006572497.1, WP_006571079.1, WP_006571379.1, WP_006571423.1, WP_006571752.1, WP_006573057.1, WP_006574382.1, WP_006574586.1, WP_006574899.1, WP_006571419.1, WP_006571089.1, WP_006572018.1, WP_006573269.1, WP_006571230.1, WP_006571208.1, WP_006572238.1, WP_006573768.1, WP_006570908.1, WP_006572817.1, WP_040646122.1, WP_006572137.1, WP_006572138.1, WP_006572139.1, WP_040647952.1, WP_006571290.1, WP_006575284.1, WP_006572240.1, WP_006572507.1, WP_006573266.1, WP_006575091.1, WP_006571757.1, WP_006574972.1, WP_040646920.1, WP_006570632.1, WP_052647177.1, WP_006573312.1, WP_006575232.1, WP_006571599.1, WP_006571715.1, WP_006574877.1, WP_006574532.1, WP_040647652.1, WP_006570914.1